One subsystem of AGORA2 Helicobacter pylori Hp H 41, a genome-scale metabolic model of Helicobacter pylori Hp H 41, version 2.01: 4 reactions and 9 genes.
Reactions are grouped by the subsystem they have in other AGORA2 strains.

reaction | equation | compartment | EC | gene rule | PMID
2-dehydro-3-deoxy-6-phosphogalactonate aldolase | 2-Dehydro-3-deoxy-D-galactonate 6-phosphate <-> Glyceraldehyde 3-phosphate + Pyruvate | cytoplasm | 4.1.2.21 | AYS59_RS07700 or WP_000850845.1 or AYS59_RS04250 or WP_000688678.1 | -
UTP-Glucose-1-Phosphate Uridylyltransferase | D-Glucose 1-phosphate + H+ + UTP <-> Diphosphate + UDPglucose | cytoplasm | 2.7.7.9 | WP_000591513.1 or AYS59_RS03410 | -
UDPglucose 4-Epimerase | UDPglucose <-> UDP-D-galactose(2-) | cytoplasm | 5.1.3.2 | AYS59_RS05655 or WP_001186051.1 | -
1,4-Lactone hydroxyacylhydrolase | 1,4-Lactone + H2O <-> 4-Hydroxyacid + H+ | cytoplasm | - | WP_000173919.1 | -

Genes: AYS59_RS07700, WP_000850845.1, AYS59_RS04250, WP_000688678.1, WP_000591513.1, AYS59_RS03410, WP_000173919.1, AYS59_RS05655, WP_001186051.1

Subsystem: Galactose metabolism